ModelinRefCondition_25dhpp (SystemsBioinformatics/cbmpy): Transport, Outer Membrane Porin
Organism: an organism or community that the file does not name
44 reactions.
The model file names no subsystems; reactions are grouped by the subsystem or pathway that their identifiers have in BiGG, VMH, KEGG or MetaCyc, so a group may be only a fragment of its pathway.

- Calcium [extracellular space] <-> Calcium [periplasm]. calcium (Ca+2) transport via diffusion (extracellular to periplasm) (EC 3.6.3.8), no gene assigned.
- L-Glutamate [extracellular space] <-> L-Glutamate [periplasm]. L-glutamate transport via diffusion (extracellular to periplasm), no gene assigned.
- Glycine [extracellular space] <-> Glycine [periplasm]. Glycine transport via diffusion (extracellular to periplasm), no gene assigned.
- L-Glutamine [extracellular space] <-> L-Glutamine [periplasm]. L-glutamine transport via diffusion (extracellular to periplasm), no gene assigned.
- Fe2+ [extracellular space] <-> Fe2+ [periplasm]. iron (II) transport via diffusion (extracellular to periplasm), no gene assigned.
- Molybdate [extracellular space] <-> Molybdate [periplasm]. molybdate transport via diffusion (extracellular to periplasm), no gene assigned.
- H2O [extracellular space] <-> H2O [periplasm]. H2O transport via diffusion (extracellular to periplasm), no gene assigned.
- H+ [extracellular space] <-> H+ [periplasm]. proton transport via diffusion (extracellular to periplasm), no gene assigned.
- L-Malate [extracellular space] <-> L-Malate [periplasm]. Malate transport via diffusion (extracellular to periplasm), no gene assigned.
- Pyruvate [extracellular space] <-> Pyruvate [periplasm]. pyruvate transport via diffusion (extracellular to periplasm), no gene assigned.
- 2-Oxoglutarate [extracellular space] <-> 2-Oxoglutarate [periplasm]. alpha-ketoglutarate transport via diffusion (extracellular to periplasm), no gene assigned.
- H2 [extracellular space] <-> H2 [periplasm]. hydrogen transport, no gene assigned.
- Sucrose [extracellular space] <-> Sucrose [periplasm]. sucrose transport transport via diffusion (extracellular to periplasm), no gene assigned.
- D-Glucose [extracellular space] <-> D-Glucose [periplasm]. glucose transport via diffusion (extracellular to periplasm), no gene assigned.
- L-Leucine [extracellular space] <-> L-Leucine [periplasm]. L-leucine transport via diffusion (extracellular to periplasm), no gene assigned.
- Cu2+ [extracellular space] <-> Cu2+ [periplasm]. copper (Cu+2) transport via diffusion (extracellular to periplasm), no gene assigned.
- L-Alanine [extracellular space] <-> L-Alanine [periplasm]. L-alanine transport via diffusion (extracellular to periplasm), no gene assigned.
- Ammonium [extracellular space] <-> Ammonium [periplasm]. ammonia transport via diffusion (extracellular to periplasm), no gene assigned.
- L-Arginine [extracellular space] <-> L-Arginine [periplasm]. L-arginine transport via diffusion (extracellular to periplasm), no gene assigned.
- Sulfate [extracellular space] <-> Sulfate [periplasm]. sulfate transport via diffusion (extracellular to periplasm), no gene assigned.
- Spermidine [extracellular space] <-> Spermidine [periplasm]. spermidine transport via diffusion (extracellular to periplasm), no gene assigned.
- L-Proline [extracellular space] <-> L-Proline [periplasm]. L-proline transport via diffusion (extracellular to periplasm), no gene assigned.
- Putrescine [extracellular space] <-> Putrescine [periplasm]. putrescine transport via diffusion (extracellular to periplasm), no gene assigned.
- Ethanol [extracellular space] <-> Ethanol [periplasm]. Ethanol transport via diffusion (extracellular to periplasm), no gene assigned.
- L-Histidine [extracellular space] <-> L-Histidine [periplasm]. L-histidine transport via diffusion (extracellular to periplasm), no gene assigned.
- O2 [extracellular space] <-> O2 [periplasm]. oxygen transport via diffusion (extracellular to periplasm), no gene assigned.
- Fe3+ [extracellular space] <-> Fe3+ [periplasm]. iron (III) transport via diffusion (extracellular to periplasm), no gene assigned.
- Acetate [extracellular space] <-> Acetate [periplasm]. acetate transport via diffusion (extracellular to periplasm), no gene assigned.
- Mn2+ [extracellular space] <-> Mn2+ [periplasm]. Manganese (Mn+2) transport via diffusion (extracellular to periplasm), no gene assigned.
- Sodium [extracellular space] <-> Sodium [periplasm]. sodium transport via diffusion (extracellular to periplasm), no gene assigned.
- L-Lysine [extracellular space] <-> L-Lysine [periplasm]. L-lysine transport via diffusion (extracellular to periplasm), no gene assigned.
- Urea [extracellular space] <-> Urea [periplasm]. Urea transport via diffusion (extracellular to periplasm), no gene assigned.
- Nitrate [extracellular space] <-> Nitrate [periplasm]. nitrate transport via diffusion (extracellular to periplasm), no gene assigned.
- Fumarate [extracellular space] <-> Fumarate [periplasm]. fumarate transport via diffusion (extracellular to periplasm), no gene assigned.
- D-Fructose [extracellular space] <-> D-Fructose [periplasm]. D-fructose transport via diffusion (extracellular to periplasm), no gene assigned.
- Co2+ [extracellular space] <-> Co2+ [periplasm]. cobalt (Co+2) transport via diffusion (extracellular to periplasm), no gene assigned.
- Succinate [extracellular space] <-> Succinate [periplasm]. succinate transport via diffusion (extracellular to periplasm), no gene assigned.
- Cyanate [extracellular space] <-> Cyanate [periplasm]. Cyanate transport via diffusion (extracellular to periplasm), no gene assigned.
- Phosphate [extracellular space] <-> Phosphate [periplasm]. phosphate transport via diffusion (extracellular to periplasm), no gene assigned.
- Citrate [extracellular space] <-> Citrate [periplasm]. citrate transport via diffusion (extracellular to periplasm), no gene assigned.
- L-Serine [extracellular space] <-> L-Serine [periplasm]. L-serine transport via diffusion (extracellular to periplasm), no gene assigned.
- CO2 [extracellular space] <-> CO2 [periplasm]. CO2 transport via diffusion (extracellular to periplasm), no gene assigned.
- Zinc [extracellular space] <-> Zinc [periplasm]. zinc (Zn+2) transport via diffusion (extracellular to periplasm), no gene assigned.
- magnesium [extracellular space] <-> magnesium [periplasm]. magnesium (Mg+2) transport via diffusion (extracellular to periplasm), no gene assigned.